reconC (resendislab/Modeling_Heterogeneity_Cancer_Metabolism_MICOM): Transport, golgi apparatus
Organism: Homo sapiens
16 reactions and 4 genes.

reaction | equation | compartment | EC | gene rule | PMID
CMP-Sia Golgi transport via CMP antiport | CMP(2-) [Golgi apparatus] + CMP-N-acetyl-beta-neuraminate(2-) [cytoplasm] <-> CMP(2-) [cytoplasm] + CMP-N-acetyl-beta-neuraminate(2-) [Golgi apparatus] | several | - | SLC35A1 [HGNC:11021] | 12759756, 9010752, 9644260
digalsgalside hs intracellular transport | Digalactosylceramidesulfate [cytoplasm] <-> Digalactosylceramidesulfate [Golgi apparatus] | several | - | - | 8206147
digalside hs intracellular transport | Digalactosylceramide [cytoplasm] <-> Digalactosylceramide [Golgi apparatus] | several | - | - | -
F1alpha transport (from golgi to lysosome) | F1alpha [Golgi apparatus] <-> F1alpha [lysosome] | several | - | - | -
galgluside hs intracellular transport | beta-D-galactosyl-(1->4)-beta-D-glucosyl-(1<->1)-N-acylsphingosine [cytoplasm] <-> beta-D-galactosyl-(1->4)-beta-D-glucosyl-(1<->1)-N-acylsphingosine [Golgi apparatus] | several | - | - | -
galactocerebroside intracellular transport | N-acyl-beta-D-galactosylsphingosine [cytoplasm] <-> N-acyl-beta-D-galactosylsphingosine [Golgi apparatus] | several | - | - | -
gt1a hs intracellular transport | alpha-Neu5Ac-(2->8)-alpha-Neu5Ac-(2->3)-beta-Gal-(1->3)-beta-GalNAc-(1->4)-[alpha-Neu5Ac-(2->3)]-beta-Gal-(1->4)-beta-Glc-(1<->1')-Cer [cytoplasm] <-> alpha-Neu5Ac-(2->8)-alpha-Neu5Ac-(2->3)-beta-Gal-(1->3)-beta-GalNAc-(1->4)-[alpha-Neu5Ac-(2->3)]-beta-Gal-(1->4)-beta-Glc-(1<->1')-Cer [Golgi apparatus] | several | - | - | 8206147
H2O transport, Golgi apparatus | H2O [cytoplasm] <-> H2O [Golgi apparatus] | several | - | - | -
proton diffusion (Golgi) | H+ [Golgi apparatus] <-> H+ [cytoplasm] | several | - | - | -
3-Phosphoadenylyl sufate Golgi transport | 3'-phosphonato-5'-adenylyl sulfate(4-) [cytoplasm] <-> 3'-phosphonato-5'-adenylyl sulfate(4-) [Golgi apparatus] | several | - | SLC35B2 [HGNC:16872] | 12716889
adenosine 3,5-bisphosphate Golgi transport | adenosine 3',5'-bismonophosphate(4-) [Golgi apparatus] -> adenosine 3',5'-bismonophosphate(4-) [cytoplasm] | several | - | - | -
phosphate transport, Golgi apparatus | phosphate [Golgi apparatus] -> phosphate [cytoplasm] | several | - | - | -
Ser/Thr transport (from golgi to lysosome) | protein-linked serine or threonine residue (O-glycosylation site) [Golgi apparatus] <-> protein-linked serine or threonine residue (O-glycosylation site) [lysosome] | several | - | - | 10811962, 11161786
UDP-Gal Golgi transport via CMP antiport | UDP-D-galactose(2-) [cytoplasm] + UMP(2-) [Golgi apparatus] <-> UDP-D-galactose(2-) [Golgi apparatus] + UMP(2-) [cytoplasm] | several | - | SLC35A2 [HGNC:11022] | 11784306, 8889805, 9010752, 9399569, 9562625
UDP-GalNAc Golgi transport via CMP antiport | UMP(2-) [Golgi apparatus] + UDP-N-acetyl-D-galactosamine(2-) [cytoplasm] <-> UDP-N-acetyl-D-galactosamine(2-) [Golgi apparatus] + UMP(2-) [cytoplasm] | several | - | SLC35A2 [HGNC:11022] | 11784306, 8889805, 9010752, 9399569, 9562625
UDP-GlcNAc Golgi transport via CMP antiport | UDP-N-acetyl-alpha-D-glucosamine(2-) [cytoplasm] + UMP(2-) [Golgi apparatus] <-> UDP-N-acetyl-alpha-D-glucosamine(2-) [Golgi apparatus] + UMP(2-) [cytoplasm] | several | - | SLC35D2 [HGNC:20799] | 15082721, 15607426